One subsystem of GCA_029023865.1 (dienerlab/2026_strain_course), a genome-scale metabolic model of an organism or community that the file does not name: 8 reactions and 3 genes.

reaction | equation | compartment | EC | gene rule | PMID
L-Aspartate:2-oxoglutarate aminotransferase | 2-Oxoglutarate + L-Aspartate ⇌ L-Glutamate + Oxaloacetate | cytosol | 2.6.1.1, 2.6.1.57, 2.6.1.27 | CP118969_1_550 or CP118969_1_56 | -
L-Phenylalanine:2-oxoglutarate aminotransferase | 2-Oxoglutarate + L-Phenylalanine ⇌ L-Glutamate + Phenylpyruvate | cytosol | 2.6.1.1, 2.6.1.57, 2.6.1.27 | CP118969_1_550 or CP118969_1_56 | -
L-Tyrosine:2-oxoglutarate aminotransferase | 2-Oxoglutarate + L-Tyrosine ⇌ L-Glutamate + p-hydroxyphenylpyruvate | cytosol | 2.6.1.1, 2.6.1.57, 2.6.1.27 | CP118969_1_550 or CP118969_1_56 | -
L-Cysteine:2-oxoglutarate aminotransferase | 2-Oxoglutarate + L-Cysteine ⇌ L-Glutamate + Mercaptopyruvate | cytosol | 2.6.1.1, 2.6.1.57, 2.6.1.27 | CP118969_1_550 or CP118969_1_56 | -
L-Cysteate:2-oxoglutarate aminotransferase | 2-Oxoglutarate + L-Cysteate ⇌ L-Glutamate + 3-Sulfopyruvate | cytosol | 2.6.1.1, 2.6.1.57, 2.6.1.27 | CP118969_1_550 or CP118969_1_56 | -
3-Sulfino-L-alanine:2-oxoglutarate aminotransferase | 2-Oxoglutarate + 3-Sulfinoalanine ⇌ L-Glutamate + 3-Sulfinopyruvate | cytosol | 2.6.1.1, 2.6.1.57, 2.6.1.27 | CP118969_1_550 or CP118969_1_56 | -
L-erythro-4-Hydroxyglutamate:2-oxoglutarate aminotransferase | 2-Oxoglutarate + (2S,4R)-2-amino-4-hydroxypentanedioate ⇌ L-Glutamate + (2R)-2-hydroxy-4-oxopentanedioate | cytosol | 2.6.1.1, 2.6.1.57, 2.6.1.27 | CP118969_1_550 or CP118969_1_56 | -
L-Aspartate ammonia-lyase | L-Aspartate → NH3 + Fumarate | cytosol | 3.5.1.38, 3.5.1.2 | CP118969_1_1210 | -

Subsystem: L-glutamate degradation II